# Biosynthesis of cofactors - Cryptobacterium curtum
KEGG pathway ccu01240
Organism: Cryptobacterium curtum (Prokaryotes > Bacteria > Actinomycetota > Cryptobacterium)
The steps and any description are KEGG's general ones. This genome's genes are matched to them by orthology.
Class: Pathway map

## Pyrimidine ribonucleotide biosynthesis, UMP => UDP/UTP,CDP/CTP (module M00052, complete in this genome)
Step 1: UMP <=> UDP. ATP + UMP <=> ADP + UDP (R00158, EC 2.7.4.22). Catalysed by uridylate kinase: Ccur_10930.
Step 2: UDP <=> UTP. ATP + UDP <=> ADP + UTP (R00156, EC 2.7.4.6). Catalysed by nucleoside-diphosphate kinase: Ccur_06060.
Step 3: UTP => CTP. ATP + UTP + Ammonia <=> ADP + Orthophosphate + CTP (R00571, EC 6.3.4.2). Catalysed by CTP synthase: Ccur_09600. Alternatively: ATP + UTP + L-Glutamine + H2O <=> ADP + Orthophosphate + CTP + L-Glutamate (R00573, EC 6.3.4.2). Catalysed by CTP synthase: Ccur_09600.
Step 4: CTP <=> CDP. ATP + CDP <=> ADP + CTP (R00570, EC 2.7.4.6). Catalysed by nucleoside-diphosphate kinase: Ccur_06060.

## Coenzyme A biosynthesis, pantothenate => CoA (module M00120, complete in this genome)
Step 1: Pantothenate => D-4'-Phosphopantothenate. ATP + Pantothenate <=> ADP + D-4'-Phosphopantothenate (R03018, EC 2.7.1.33). Catalysed by type III pantothenate kinase: Ccur_02240.
Step 2: D-4'-Phosphopantothenate => (R)-4'-Phosphopantothenoyl-L-cysteine. CTP + D-4'-Phosphopantothenate + L-Cysteine <=> CMP + Diphosphate + (R)-4'-Phosphopantothenoyl-L-cysteine (R04231, EC 6.3.2.5). Catalysed by phosphopantothenoylcysteine decarboxylase / phosphopantothenate---cysteine ligase: Ccur_06380.
Step 3: (R)-4'-Phosphopantothenoyl-L-cysteine => Pantetheine 4'-phosphate. (R)-4'-Phosphopantothenoyl-L-cysteine <=> Pantetheine 4'-phosphate + CO2 (R03269, EC 4.1.1.36). Catalysed by phosphopantothenoylcysteine decarboxylase / phosphopantothenate---cysteine ligase: Ccur_06380.
Step 4: Pantetheine 4'-phosphate => Dephospho-CoA. ATP + Pantetheine 4'-phosphate <=> Diphosphate + Dephospho-CoA (R03035, EC 2.7.7.3). Catalysed by pantetheine-phosphate adenylyltransferase: Ccur_05610.
Step 5: Dephospho-CoA => CoA. ATP + Dephospho-CoA <=> ADP + CoA (R00130, EC 2.7.1.24). Catalysed by dephospho-CoA kinase: Ccur_05310.

## Adenine ribonucleotide biosynthesis, IMP => ADP,ATP (module M00049, complete in this genome)
Step 1: IMP => N6-(1,2-Dicarboxyethyl)-AMP. GTP + IMP + L-Aspartate <=> GDP + Orthophosphate + N6-(1,2-Dicarboxyethyl)-AMP (R01135, EC 6.3.4.4). Catalysed by adenylosuccinate synthase: Ccur_11510.
Step 2: N6-(1,2-Dicarboxyethyl)-AMP => AMP. N6-(1,2-Dicarboxyethyl)-AMP <=> Fumarate + AMP (R01083, EC 4.3.2.2). Catalysed by adenylosuccinate lyase: Ccur_01290.
Step 3: AMP => ADP. ATP + AMP <=> 2 ADP (R00127, EC 2.7.4.3). Catalysed by adenylate kinase: Ccur_09780.
Step 4: ADP => ATP. ATP + NDP <=> ADP + Nucleoside triphosphate (R00331, EC 2.7.4.6). Catalysed by nucleoside-diphosphate kinase: Ccur_06060.

## C1-unit interconversion, prokaryotes (module M00140, complete in this genome)
Step 1: Tetrahydrofolate => 5,10-Methylenetetrahydrofolate. 5,10-Methylenetetrahydrofolate + Glycine + H2O <=> Tetrahydrofolate + L-Serine (R00945, EC 2.1.2.1). Catalysed by glycine hydroxymethyltransferase: Ccur_12140.
Step 2: 5,10-Methylenetetrahydrofolate <=> 5,10-Methenyltetrahydrofolate. 5,10-Methylenetetrahydrofolate + NADP+ <=> 5,10-Methenyltetrahydrofolate + NADPH (R01220, EC 1.5.1.5). Catalysed by methylenetetrahydrofolate dehydrogenase (NADP+) / methenyltetrahydrofolate cyclohydrolase: Ccur_00190.
Step 3: 5,10-Methenyltetrahydrofolate <=> 10-Formyltetrahydrofolate. 5,10-Methenyltetrahydrofolate + H2O <=> 10-Formyltetrahydrofolate + H+ (R01655, EC 3.5.4.9). Catalysed by methylenetetrahydrofolate dehydrogenase (NADP+) / methenyltetrahydrofolate cyclohydrolase: Ccur_00190; methenyltetrahydrofolate cyclohydrolase: Ccur_00200.
Step 4: 10-Formyltetrahydrofolate => Tetrahydrofolate. Tetrahydrofolate + Formate + ATP <=> ADP + Orthophosphate + 10-Formyltetrahydrofolate (R00943, EC 6.3.4.3). Catalysed by formate--tetrahydrofolate ligase: Ccur_02250.

## Heme biosynthesis, archaea, siroheme => heme (module M00847, complete in this genome)
Step 1: Siroheme => 12,18-Didecarboxysiroheme. Siroheme <=> 12,18-Didecarboxysiroheme + 2 CO2 (R12000, EC 4.1.1.111). Catalysed by siroheme decarboxylase: Ccur_12320.
Step 2: 12,18-Didecarboxysiroheme <=> Fe-coproporphyrin III (R12001). Catalysed by Fe-coproporphyrin III synthase: Ccur_12350.
Step 3: Fe-coproporphyrin III => Heme. Fe-coproporphyrin III + 2 S-Adenosyl-L-methionine <=> Heme + 2 CO2 + 2 5'-Deoxyadenosine + 2 L-Methionine (R12002, EC 1.3.98.6). Catalysed by AdoMet-dependent heme synthase: Ccur_12330.

## Menaquinone biosynthesis, chorismate (+ polyprenyl-PP) => menaquinol (module M00116, partly present)
Step 1: Chorismate <=> Isochorismate (R01717, EC 5.4.4.2). Catalysed by menaquinone-specific isochorismate synthase: Ccur_14050.
Step 2: Isochorismate => 2-Succinyl-5-enolpyruvyl-6-hydroxy-3-cyclohexene-1-carboxylate. Isochorismate + 2-Oxoglutarate <=> 2-Succinyl-5-enolpyruvyl-6-hydroxy-3-cyclohexene-1-carboxylate + CO2 (R08165, EC 2.2.1.9). Catalysed by 2-succinyl-5-enolpyruvyl-6-hydroxy-3-cyclohexene-1-carboxylate synthase: Ccur_14040.
Step 3: 2-Succinyl-5-enolpyruvyl-6-hydroxy-3-cyclohexene-1-carboxylate => (1R,6R)-6-Hydroxy-2-succinylcyclohexa-2,4-diene-1-carboxylate. 2-Succinyl-5-enolpyruvyl-6-hydroxy-3-cyclohexene-1-carboxylate <=> (1R,6R)-6-Hydroxy-2-succinylcyclohexa-2,4-diene-1-carboxylate + Pyruvate (R08166, EC 4.2.99.20). Catalysed by 2-succinyl-6-hydroxy-2,4-cyclohexadiene-1-carboxylate synthase: Ccur_14030.
Step 4: (1R,6R)-6-Hydroxy-2-succinylcyclohexa-2,4-diene-1-carboxylate => 2-Succinylbenzoate. Reaction R04031. No gene is listed for this step.
Step 5: 2-Succinylbenzoate => 2-Succinylbenzoyl-CoA. ATP + 2-Succinylbenzoate + CoA <=> AMP + Diphosphate + 2-Succinylbenzoyl-CoA (R04030, EC 6.2.1.26). Catalysed by o-succinylbenzoate---CoA ligase: Ccur_14010.
Step 6: 2-Succinylbenzoyl-CoA => 1,4-Dihydroxy-2-naphthoyl-CoA. 2-Succinylbenzoyl-CoA <=> 1,4-Dihydroxy-2-naphthoyl-CoA + H2O (R07263, EC 4.1.3.36). Catalysed by naphthoate synthase: Ccur_14020.
Step 7: 1,4-Dihydroxy-2-naphthoyl-CoA => 1,4-Dihydroxy-2-naphthoate. Reaction R07262. No gene is listed for this step.
Step 8: 1,4-Dihydroxy-2-naphthoate + all-trans-Polyprenyl diphosphate => Demethylmenaquinol. all-trans-Polyprenyl diphosphate + 1,4-Dihydroxy-2-naphthoate <=> Demethylmenaquinol + Diphosphate + CO2 (R10757, EC 2.5.1.74). Catalysed by 1,4-dihydroxy-2-naphthoate polyprenyltransferase: Ccur_07330.
Step 9: Demethylmenaquinol => Menaquinol. Demethylmenaquinol + S-Adenosyl-L-methionine <=> Menaquinol + S-Adenosyl-L-homocysteine (R09736, EC 2.1.1.163). Catalysed by demethylmenaquinone methyltransferase / 2-methoxy-6-polyprenyl-1,4-benzoquinol methylase: Ccur_11780.

## Heme biosynthesis, plants and bacteria, glutamate => heme (module M00121, partly present)
Step 1: L-Glutamate => L-Glutamyl-tRNA(Glu). tRNA(Glu) + L-Glutamate + ATP <=> L-Glutamyl-tRNA(Glu) + Diphosphate + AMP (R05578, EC 6.1.1.17). Catalysed by glutamyl-tRNA synthetase: Ccur_08460.
Step 2: L-Glutamyl-tRNA(Glu) => (S)-4-Amino-5-oxopentanoate. L-Glutamyl-tRNA(Glu) + NADPH + H+ <=> (S)-4-Amino-5-oxopentanoate + tRNA(Glu) + NADP+ (R04109, EC 1.2.1.70). Catalysed by glutamyl-tRNA reductase: Ccur_12380.
Step 3: (S)-4-Amino-5-oxopentanoate => 5-Aminolevulinate. 5-Aminolevulinate <=> (S)-4-Amino-5-oxopentanoate (R02272, EC 5.4.3.8). Catalysed by glutamate-1-semialdehyde 2,1-aminomutase: Ccur_12310.
Step 4: 5-Aminolevulinate => Porphobilinogen. 2 5-Aminolevulinate <=> Porphobilinogen + 2 H2O (R00036, EC 4.2.1.24). Catalysed by porphobilinogen synthase: Ccur_12340.
Step 5: Porphobilinogen => Hydroxymethylbilane. 4 Porphobilinogen + H2O <=> Hydroxymethylbilane + 4 Ammonia (R00084, EC 2.5.1.61). Catalysed by hydroxymethylbilane synthase: Ccur_12370.
Step 6: Hydroxymethylbilane => Uroporphyrinogen III. Hydroxymethylbilane <=> Uroporphyrinogen III + H2O (R03165, EC 4.2.1.75). Catalysed by uroporphyrinogen III methyltransferase / synthase: Ccur_12360.
Step 7: Uroporphyrinogen III => Coproporphyrinogen III. Reaction R03197. No gene is listed for this step.
Step 8: Coproporphyrinogen III => Protoporphyrinogen IX. Reaction R03220 or R06895. No gene is listed for this step.
Step 9: Protoporphyrinogen IX => Protoporphyrin. Reaction R03222 or R09489 or R12605. No gene is listed for this step.
Step 10: Protoporphyrin => Heme. Protoporphyrin + Fe2+ <=> Heme + 2 H+ (R00310, EC 4.98.1.1). Catalysed by protoporphyrin/coproporphyrin ferrochelatase: Ccur_06370.

## Siroheme biosynthesis, glutamyl-tRNA => siroheme (module M00846, partly present)
Step 1: L-Glutamyl-tRNA(Glu) => (S)-4-Amino-5-oxopentanoate. Reaction R04109 (Ccur_12380), as in step 2 of module M00121.
Step 2: (S)-4-Amino-5-oxopentanoate => 5-Aminolevulinate. Reaction R02272 (Ccur_12310), as in step 3 of module M00121.
Step 3: 5-Aminolevulinate => Porphobilinogen. Reaction R00036 (Ccur_12340), as in step 4 of module M00121.
Step 4: Porphobilinogen => Hydroxymethylbilane. Reaction R00084 (Ccur_12370), as in step 5 of module M00121.
Step 5: Hydroxymethylbilane => Uroporphyrinogen III. Reaction R03165 (Ccur_12360), as in step 6 of module M00121.
Step 6: Uroporphyrinogen III => Precorrin 2. 2 S-Adenosyl-L-methionine + Uroporphyrinogen III <=> 2 S-Adenosyl-L-homocysteine + Precorrin 2 (R03194, EC 2.1.1.107). Catalysed by uroporphyrinogen III methyltransferase / synthase: Ccur_12360.
Step 7: Precorrin 2 => Sirohydrochlorin. Precorrin 2 + NAD+ <=> Sirohydrochlorin + NADH + H+ (R03947, EC 1.3.1.76). Catalysed by precorrin-2 dehydrogenase: Ccur_12390.
Step 8: Sirohydrochlorin => Siroheme. Reaction R02864. No gene is listed for this step.

## Pimeloyl-ACP biosynthesis, BioC-BioH pathway, malonyl-ACP => pimeloyl-ACP (module M00572, partly present)
Step 1: Malonyl-[acyl-carrier protein] => Malonyl-[acp] methyl ester. Reaction R09543. No gene is listed for this step.
Step 2: Malonyl-[acp] methyl ester => 3-Ketoglutaryl-[acp] methyl ester. Malonyl-[acp] methyl ester + Malonyl-[acyl-carrier protein] <=> 3-Ketoglutaryl-[acp] methyl ester + CO2 + Acyl-carrier protein (R10115, EC 2.3.1.179). Catalysed by 3-oxoacyl-[acyl-carrier-protein] synthase II: Ccur_11120.
Step 3: 3-Ketoglutaryl-[acp] methyl ester => 3-Hydroxyglutaryl-[acp] methyl ester. 3-Ketoglutaryl-[acp] methyl ester + NADPH + H+ <=> 3-Hydroxyglutaryl-[acp] methyl ester + NADP+ (R10116, EC 1.1.1.100). Catalysed by 3-oxoacyl-[acyl-carrier protein] reductase: Ccur_11130.
Step 4: 3-Hydroxyglutaryl-[acp] methyl ester => Enoylglutaryl-[acp] methyl ester. 3-Hydroxyglutaryl-[acp] methyl ester <=> Enoylglutaryl-[acp] methyl ester + H2O (R10117, EC 4.2.1.59). Catalysed by 3-hydroxyacyl-[acyl-carrier-protein] dehydratase: Ccur_11110.
Step 5: Enoylglutaryl-[acp] methyl ester => Glutaryl-[acp] methyl ester. Reaction R10118. No gene is listed for this step.
Step 6: Glutaryl-[acp] methyl ester => 3-Ketopimeloyl-[acp] methyl ester. Glutaryl-[acp] methyl ester + Malonyl-[acyl-carrier protein] <=> 3-Ketopimeloyl-[acp] methyl ester + CO2 + Acyl-carrier protein (R10119, EC 2.3.1.179). Catalysed by 3-oxoacyl-[acyl-carrier-protein] synthase II: Ccur_11120.
Step 7: 3-Ketopimeloyl-[acp] methyl ester => 3-Hydroxypimeloyl-[acp] methyl ester. 3-Ketopimeloyl-[acp] methyl ester + NADPH + H+ <=> 3-Hydroxypimeloyl-[acp] methyl ester + NADP+ (R10120, EC 1.1.1.100). Catalysed by 3-oxoacyl-[acyl-carrier protein] reductase: Ccur_11130.
Step 8: 3-Hydroxypimeloyl-[acp] methyl ester => Enoylpimeloyl-[acp] methyl ester. 3-Hydroxypimeloyl-[acp] methyl ester <=> Enoylpimeloyl-[acp] methyl ester + H2O (R10121, EC 4.2.1.59). Catalysed by 3-hydroxyacyl-[acyl-carrier-protein] dehydratase: Ccur_11110.
Step 9: Enoylpimeloyl-[acp] methyl ester => Pimeloyl-[acyl-carrier protein] methyl ester. Reaction R10122. No gene is listed for this step.
Step 10: Pimeloyl-[acyl-carrier protein] methyl ester => Pimeloyl-[acyl-carrier protein]. Reaction R09725. No gene is listed for this step.

## De novo pyrimidine biosynthesis, glutamine (+ PRPP) => UMP (module M00051, partly present)
Step 1: L-Glutamine => Carbamoyl phosphate. Reaction R00575. No gene is listed for this step.
Step 2: Carbamoyl phosphate => N-Carbamoyl-L-aspartate. Carbamoyl phosphate + L-Aspartate <=> Orthophosphate + N-Carbamoyl-L-aspartate (R01397, EC 2.1.3.2). Catalysed by aspartate carbamoyltransferase catalytic subunit: Ccur_07860.
Step 3: N-Carbamoyl-L-aspartate => (S)-Dihydroorotate. (S)-Dihydroorotate + H2O <=> N-Carbamoyl-L-aspartate (R01993, EC 3.5.2.3). Catalysed by dihydroorotase: Ccur_07850.
Step 4: (S)-Dihydroorotate => Orotate. (S)-Dihydroorotate + NAD+ <=> Orotate + H+ + NADH (R01869, EC 1.3.1.14). Catalysed by dihydroorotate dehydrogenase electron transfer subunit: Ccur_07840; dihydroorotate dehydrogenase (NAD+) catalytic subunit: Ccur_07830.
Step 5: Orotate + 5-Phospho-alpha-D-ribose 1-diphosphate => Orotidine 5'-phosphate. Orotidine 5'-phosphate + Diphosphate <=> Orotate + 5-Phospho-alpha-D-ribose 1-diphosphate (R01870, EC 2.4.2.10). Catalysed by orotate phosphoribosyltransferase: Ccur_08870.
Step 6: Orotidine 5'-phosphate => UMP. Orotidine 5'-phosphate <=> UMP + CO2 (R00965, EC 4.1.1.23). Catalysed by orotidine-5'-phosphate decarboxylase: Ccur_07820.

## Further reactions
  Riboflavin => FMN. ATP + Riboflavin <=> ADP + FMN (R00549, EC 2.7.1.26). Catalysed by riboflavin kinase / FMN adenylyltransferase: Ccur_08000.
  FMN => FAD. ATP + FMN <=> Diphosphate + FAD (R00161, EC 2.7.7.2). Catalysed by riboflavin kinase / FMN adenylyltransferase: Ccur_08000.
  Adenylyl-[sulfur-carrier protein] => Thiocarboxy-[sulfur-carrier protein]. [Enzyme]-S-sulfanylcysteine + Adenylyl-[sulfur-carrier protein] + Reduced acceptor <=> AMP + Thiocarboxy-[sulfur-carrier protein] + [Enzyme]-cysteine + Acceptor (R07461, EC 2.8.1.4). Catalysed by tRNA uracil 4-sulfurtransferase: Ccur_07780.
  4-Amino-2-methyl-5-(phosphooxymethyl)pyrimidine => 4-Amino-5-hydroxymethyl-2-methylpyrimidine diphosphate. ATP + 4-Amino-2-methyl-5-(phosphooxymethyl)pyrimidine <=> ADP + 4-Amino-5-hydroxymethyl-2-methylpyrimidine diphosphate (R04509, EC 2.7.4.7). Catalysed by hydroxymethylpyrimidine/phosphomethylpyrimidine kinase: Ccur_09330.
  4-Amino-5-hydroxymethyl-2-methylpyrimidine diphosphate + 2-(2-Carboxy-4-methylthiazol-5-yl)ethyl phosphate => Thiamin monophosphate. 4-Amino-5-hydroxymethyl-2-methylpyrimidine diphosphate + 2-(2-Carboxy-4-methylthiazol-5-yl)ethyl phosphate <=> Thiamin monophosphate + Diphosphate + CO2 (R10712, EC 2.5.1.3). Catalysed by thiamine-phosphate pyrophosphorylase: Ccur_09340.
  2-Methoxy-6-all-trans-polyprenyl-1,4-benzoquinol => 5-Methoxy-2-methyl-3-(all-trans-polyprenyl)benzene-1,4-diol. S-Adenosyl-L-methionine + 2-Methoxy-6-all-trans-polyprenyl-1,4-benzoquinol <=> S-Adenosyl-L-homocysteine + 5-Methoxy-2-methyl-3-(all-trans-polyprenyl)benzene-1,4-diol (R09737, EC 2.1.1.201). Catalysed by demethylmenaquinone methyltransferase / 2-methoxy-6-polyprenyl-1,4-benzoquinol methylase: Ccur_11780.
  Coproporphyrin III => Fe-coproporphyrin III. Fe-coproporphyrin III + 2 H+ <=> Coproporphyrin III + Fe2+ (R11329, EC 4.99.1.9). Catalysed by protoporphyrin/coproporphyrin ferrochelatase: Ccur_06370.
  Nicotinate D-ribonucleotide => Deamino-NAD+. ATP + Nicotinate D-ribonucleotide <=> Diphosphate + Deamino-NAD+ (R03005, EC 2.7.7.18). Catalysed by nicotinate-nucleotide adenylyltransferase: Ccur_05990.
  6-(Hydroxymethyl)-7,8-dihydropterin => Dihydropteroate. 6-(Hydroxymethyl)-7,8-dihydropterin + 4-Aminobenzoate <=> Dihydropteroate + H2O (R03066, EC 2.5.1.15). Catalysed by dihydropteroate synthase: Ccur_02190.
  6-Hydroxymethyl-7,8-dihydropterin diphosphate => Dihydropteroate. 6-Hydroxymethyl-7,8-dihydropterin diphosphate + 4-Aminobenzoate <=> Diphosphate + Dihydropteroate (R03067, EC 2.5.1.15). Catalysed by dihydropteroate synthase: Ccur_02190.
  Dihydropteroate => Dihydrofolate. ATP + Dihydropteroate + L-Glutamate <=> ADP + Orthophosphate + Dihydrofolate (R02237, EC 6.3.2.12, 6.3.2.17). Catalysed by dihydrofolate synthase / folylpolyglutamate synthase: Ccur_01530.
  D-Glucose 1-phosphate => UDP-glucose. UTP + D-Glucose 1-phosphate <=> Diphosphate + UDP-glucose (R00289, EC 2.7.7.9). Catalysed by UTP--glucose-1-phosphate uridylyltransferase: Ccur_05040.
  Thiamine => Thiamin diphosphate. ATP + Thiamine <=> AMP + Thiamin diphosphate (R00619, EC 2.7.6.2). Catalysed by thiamine pyrophosphokinase: Ccur_09380.
  L-Valine <=> 3-Methyl-2-oxobutanoic acid. L-Valine + 2-Oxoglutarate <=> 3-Methyl-2-oxobutanoic acid + L-Glutamate (R01214, EC 2.6.1.42). Catalysed by branched-chain amino acid aminotransferase: Ccur_01770, Ccur_08670.
  (8S)-3',8-Cyclo-7,8-dihydroguanosine 5'-triphosphate => Precursor Z. (8S)-3',8-Cyclo-7,8-dihydroguanosine 5'-triphosphate + H2O <=> Precursor Z + Diphosphate (R11372, EC 4.6.1.17). Catalysed by cyclic pyranopterin monophosphate synthase: Ccur_03890.
  Molybdopterin => Adenylated molybdopterin. ATP + Molybdopterin <=> Diphosphate + Adenylated molybdopterin (R09726, EC 2.7.7.75). Catalysed by molybdopterin adenylyltransferase: Ccur_01500.
  Adenylated molybdopterin => Molybdoenzyme molybdenum cofactor. Adenylated molybdopterin + Molybdate <=> Molybdoenzyme molybdenum cofactor + AMP + H2O (R09735, EC 2.10.1.1). Catalysed by molybdopterin molybdotransferase: Ccur_01490, Ccur_10220.
  3-Aminopropanal => beta-Alanine. 3-Aminopropanal + NAD+ + H2O <=> beta-Alanine + NADH + H+ (R00904, EC 1.2.1.3). Catalysed by aldehyde dehydrogenase (NAD+): Ccur_13620.
  L-Glutamate => gamma-L-Glutamyl-L-cysteine. ATP + L-Glutamate + L-Cysteine <=> ADP + Orthophosphate + gamma-L-Glutamyl-L-cysteine (R00894, EC 6.3.2.2). Catalysed by glutamate---cysteine ligase: Ccur_13600.
  D-Ribose 5-phosphate + D-Glyceraldehyde 3-phosphate + L-Glutamine => Pyridoxal phosphate. D-Ribose 5-phosphate + D-Glyceraldehyde 3-phosphate + L-Glutamine <=> Pyridoxal phosphate + L-Glutamate + 3 H2O + Orthophosphate (R10089, EC 4.3.3.6). Catalysed by pyridoxal 5'-phosphate synthase pdxS subunit: Ccur_10800; pyridoxal 5'-phosphate synthase pdxT subunit: Ccur_10810.
  GTP => 7,8-Dihydroneopterin 3'-triphosphate. GTP + H2O <=> 7,8-Dihydroneopterin 3'-triphosphate + Formate (R00424, EC 3.5.4.16). Catalysed by GTP cyclohydrolase IA: Ccur_11630.
  7,8-Dihydroneopterin 3'-triphosphate => 6-Pyruvoyltetrahydropterin. 7,8-Dihydroneopterin 3'-triphosphate <=> 6-Pyruvoyltetrahydropterin + Triphosphate (R04286, EC 4.2.3.12). Catalysed by 6-pyruvoyltetrahydropterin/6-carboxytetrahydropterin synthase: Ccur_06460.
  4-Methyl-5-(2-phosphooxyethyl)thiazole + 4-Amino-5-hydroxymethyl-2-methylpyrimidine diphosphate => Thiamin monophosphate. 4-Amino-5-hydroxymethyl-2-methylpyrimidine diphosphate + 4-Methyl-5-(2-phosphooxyethyl)thiazole <=> Diphosphate + Thiamin monophosphate (R03223, EC 2.5.1.3). Catalysed by thiamine-phosphate pyrophosphorylase: Ccur_09340.
  NAD+ => NADP+. ATP + NAD+ <=> ADP + NADP+ (R00104, EC 2.7.1.23). Catalysed by NAD+ kinase: Ccur_09610.
  Tetrahydrofolate <=> THF-L-glutamate. ATP + Tetrahydrofolate + L-Glutamate <=> ADP + Orthophosphate + THF-L-glutamate (R00942, EC 6.3.2.17). Catalysed by dihydrofolate synthase / folylpolyglutamate synthase: Ccur_01530.
  4-Amino-5-hydroxymethyl-2-methylpyrimidine => 4-Amino-2-methyl-5-(phosphooxymethyl)pyrimidine. ATP + 4-Amino-5-hydroxymethyl-2-methylpyrimidine <=> ADP + 4-Amino-2-methyl-5-(phosphooxymethyl)pyrimidine (R03471, EC 2.7.1.49). Catalysed by hydroxymethylpyrimidine/phosphomethylpyrimidine kinase: Ccur_09330.
  5-(2-Hydroxyethyl)-4-methylthiazole => 4-Methyl-5-(2-phosphooxyethyl)thiazole. ATP + 5-(2-Hydroxyethyl)-4-methylthiazole <=> ADP + 4-Methyl-5-(2-phosphooxyethyl)thiazole (R04448, EC 2.7.1.50). Catalysed by hydroxyethylthiazole kinase: Ccur_09350.
  Pyridoxal <=> Pyridoxal phosphate. ATP + Pyridoxal <=> ADP + Pyridoxal phosphate (R00174, EC 2.7.1.35). Catalysed by pyridoxine kinase: Ccur_03430.
  L-Methionine => S-Adenosyl-L-methionine. Orthophosphate + Diphosphate + S-Adenosyl-L-methionine <=> ATP + L-Methionine + H2O (R00177, EC 2.5.1.6). Catalysed by S-adenosylmethionine synthetase: Ccur_08430.
  Nicotinamide => Nicotinate. Nicotinamide + H2O <=> Nicotinate + Ammonia (R01268, EC 3.5.1.19). Catalysed by nicotinamidase/pyrazinamidase: Ccur_08090.
  Nicotinate => Nicotinate D-ribonucleotide. Nicotinate D-ribonucleotide + Diphosphate + ADP + Orthophosphate <=> Nicotinate + 5-Phospho-alpha-D-ribose 1-diphosphate + ATP + H2O + H+ (R01724, EC 6.3.4.21). Catalysed by nicotinate phosphoribosyltransferase: Ccur_09180.
  Pyridoxine <=> Pyridoxine phosphate. ATP + Pyridoxine <=> ADP + Pyridoxine phosphate (R01909, EC 2.7.1.35). Catalysed by pyridoxine kinase: Ccur_03430.
  L-Cysteine => [Enzyme]-S-sulfanylcysteine. [Enzyme]-cysteine + L-Cysteine <=> [Enzyme]-S-sulfanylcysteine + L-Alanine (R07460, EC 2.8.1.7). Catalysed by cysteine desulfurase: Ccur_01830, Ccur_06940.
  THF-polyglutamate <=> THF-polyglutamate. ATP + THF-polyglutamate(n) + L-Glutamate <=> ADP + Orthophosphate + THF-polyglutamate(n+1) (R04241, EC 6.3.2.17). Catalysed by dihydrofolate synthase / folylpolyglutamate synthase: Ccur_01530.

## Modules complete in this genome
  Adenine ribonucleotide biosynthesis, IMP => ADP,ATP (M00049)
  Pyrimidine ribonucleotide biosynthesis, UMP => UDP/UTP,CDP/CTP (M00052)
  C1-unit interconversion, prokaryotes (M00140)
  Coenzyme A biosynthesis, pantothenate => CoA (M00120)
  Heme biosynthesis, archaea, siroheme => heme (M00847)
  Pyridoxal phosphate biosynthesis, R5P + glyceraldehyde-3P + glutamine => pyridoxal-P (M00916)
